One subsystem of The Consensus Genome-Scale Metabolic Model of Yeast (kaistsystemsbiology/MEResource), a genome-scale metabolic model of Saccharomyces cerevisiae S288C: 33 reactions and 28 genes.
The model file names no subsystems; reactions are grouped by the subsystem or pathway that their identifiers have in BiGG, VMH, KEGG or MetaCyc, so a group may be only a fragment of its pathway.

reaction | equation | compartment | EC | gene rule | PMID
adenosylmethionine decarboxylase | H+ + S-adenosyl-L-methionine → carbon dioxide + S-adenosylmethioninamine | cytoplasm | 4.1.1.50 | SPE2 [YOL052C] | 3087344
spermidine synthase | putrescine + S-adenosylmethioninamine → 5'-S-methyl-5'-thioadenosine + H+ + spermidine | cytoplasm | 2.5.1.16 | SPE3 [YPR069C] | -
5'-methylthioadenosine phosphorylase | 5'-S-methyl-5'-thioadenosine + phosphate → adenine + S-methyl-5-thio-alpha-D-ribose 1-phosphate | cytoplasm | 2.4.2.28 | MEU1 [YLR017W] | 14506228
5-methylthioribose-1-phosphate isomerase | S-methyl-5-thio-alpha-D-ribose 1-phosphate ⇌ S-methyl-5-thio-D-ribulose 1-phosphate | cytoplasm | - | MRI1 [YPR118W] | 14506228
5-methylthio-5-deoxy-D-ribulose 1-phosphate dehydratase | S-methyl-5-thio-D-ribulose 1-phosphate → 5-(methylsulfanyl)-2,3-dioxopentyl phosphate + H2O | cytoplasm | - | MDE1 [YJR024C] | 14506228
spermidine acetyltransferase | acetyl-CoA + spermidine → coenzyme A + H+ + N(1)-acetylspermidine | cytoplasm | - | - | -
amidase | 4-guanidinobutanamide + H2O → 4-guanidinobutanoic acid + ammonium | cytoplasm | 6.3.5.7 | AMD2 [YDR242W] or HER2 [YMR293C] | -
carbamoyl-phosphate synthase (glutamine-hydrolysing) | 2 ATP + bicarbonate + H2O + L-glutamine → 2 ADP + carbamoyl phosphate + 2 H+ + L-glutamate + phosphate | cytoplasm | 2.1.3.2, 6.3.5.5 | URA2 [YJL130C] and CPA2 [YJR109C] and CPA1 [YOR303W] | -
ornithine carbamoyltransferase | carbamoyl phosphate + ornithine → H+ + L-citrulline + phosphate | cytoplasm | 2.1.3.3 | ARG3 [YJL088W] | -
argininosuccinate synthase | ATP + L-aspartate + L-citrulline ⇌ (N(omega)-L-arginino)succinic acid + AMP + diphosphate + H+ | cytoplasm | 6.3.4.5 | ARG1 [YOL058W] | 35347
argininosuccinate lyase | (N(omega)-L-arginino)succinic acid ⇌ fumarate + L-arginine | cytoplasm | 4.3.2.1 | ARG4 [YHR018C] | -
glutamate 5-kinase | ATP + L-glutamate → ADP + L-gamma-glutamyl phosphate | cytoplasm | 2.7.2.11 | PRO1 [YDR300C] | -
glutamate-5-semialdehyde dehydrogenase | H+ + L-gamma-glutamyl phosphate + NADPH → L-glutamic 5-semialdehyde + NADP(+) + phosphate | cytoplasm | 1.2.1.41 | PRO2 [YOR323C] | -
L-glutamate 5-semialdehyde dehydratase | L-glutamic 5-semialdehyde ⇌ 1-pyrroline-5-carboxylate + H+ + H2O | cytoplasm | - | - | -
pyrroline-5-carboxylate reductase | 1-pyrroline-5-carboxylate + 2 H+ + NADPH → L-proline + NADP(+) | cytoplasm | 1.5.1.2 | PRO3 [YER023W] | -
succinate-semialdehyde dehydrogenase (NADP) | H2O + NADP(+) + succinic semialdehyde → 2 H+ + NADPH + succinate | cytoplasm | 1.2.1.16 | UGA2 [YBR006W] | 11031268
L-1-pyrroline-3-hydroxy-5-carboxylate dehydrogenase | 1-pyrroline-3-hydroxy-5-carboxylic acid + 2 H2O + NAD ⇌ erythro-4-hydroxy-L-glutamic acid + H+ + NADH | mitochondrion | 1.2.1.88 | PUT2 [YHR037W] | -
L-4-hydroxyglutamate semialdehyde dehydrogenase | H2O + L-4-hydroxyglutamic semialdehyde + NAD ⇌ erythro-4-hydroxy-L-glutamic acid + 2 H+ + NADH | mitochondrion | 1.2.1.88 | PUT2 [YHR037W] | -
L-erythro-4-hydroxyglutamate:2-oxoglutarate aminotransferase | 2-oxoglutarate + erythro-4-hydroxy-L-glutamic acid → 4-hydroxy-2-oxoglutarate + L-glutamate | mitochondrion | 2.6.1.1 | AAT1 [YKL106W] | -
acteylornithine transaminase | 2-acetamido-5-oxopentanoate + L-glutamate → 2-oxoglutarate + N(2)-acetyl-L-ornithine | mitochondrion | 2.6.1.11 | ARG8 [YOL140W] | -
ornithine transacetylase | L-glutamate + N(2)-acetyl-L-ornithine → N-acetyl-L-glutamate + ornithine | mitochondrion | 2.3.1.1, 2.3.1.35 | ARG7 [YMR062C] | -
acetylglutamate kinase | ATP + N-acetyl-L-glutamate → ADP + N-acetyl-L-gamma-glutamyl phosphate | mitochondrion | 1.2.1.38, 2.7.2.8 | ARG56 [YER069W] | -
L-erythro-4-hydroxyglutamate:2-oxoglutarate aminotransferase | 2-oxoglutarate + erythro-4-hydroxy-L-glutamic acid → 4-hydroxy-2-oxoglutarate + L-glutamate | cytoplasm | 2.6.1.1 | AAT2 [YLR027C] | -
L-erythro-4-hydroxyglutamate:2-oxoglutarate aminotransferase | 2-oxoglutarate + erythro-4-hydroxy-L-glutamic acid → 4-hydroxy-2-oxoglutarate + L-glutamate | peroxisome | 2.6.1.1 | AAT2 [YLR027C] | -
L-hydroxyproline reductase (NADP) | 1-pyrroline-3-hydroxy-5-carboxylic acid + 2 H+ + NADPH → NADP(+) + trans-4-hydroxy-L-proline | cytoplasm | 1.5.1.2 | PRO3 [YER023W] | -
ornithine decarboxylase | H+ + ornithine → carbon dioxide + putrescine | cytoplasm | 4.1.1.17 | SPE1 [YKL184W] | -
ornithine transaminase | 2-oxoglutarate + ornithine → L-glutamate + L-glutamic 5-semialdehyde | cytoplasm | 2.6.1.13 | CAR2 [YLR438W] | -
proline oxidase (NAD) | FAD + L-proline → 1-pyrroline-5-carboxylate + FADH2 | mitochondrion | 1.5.5.2 | PUT1 [YLR142W] | -
L-1-pyrroline-3-hydroxy-5-carboxylate spontaneous conversion to L-4-hydroxyglutamate semialdehyde | 1-pyrroline-3-hydroxy-5-carboxylic acid + H+ + H2O → L-4-hydroxyglutamic semialdehyde | mitochondrion | - | - | -
4-aminobutanal:NAD+ 1-oxidoreductase; 4-aminobutyraldehyde:NAD+ oxidoreductase | 4-aminobutanal + H2O + NAD → gamma-aminobutyrate + 2 H+ + NADH | cytoplasm | 1.2.1.3 | HFD1 [YMR110C] | -
4-aminobutyrate transaminase | 2-oxoglutarate + gamma-aminobutyrate → L-glutamate + succinic semialdehyde | cytoplasm | 2.6.1.19 | UGA1 [YGR019W] | 10590462
N4-Acetylaminobutanal:NAD+ oxidoreductase | H2O + NAD + N4-Acetylaminobutanal ⇌ 2 H+ + NADH + 4-Acetamidobutanoate | cytoplasm | 1.2.1.3 | HFD1 [YMR110C] | -
R07420 | N-phosphocreatine → phosphate + creatinine | cytoplasm | - | - | -

Subsystem: Arginine and proline metabolism